# Nitrogen cycle - Rosistilla oblonga
KEGG pathway rol01310
Organism: Rosistilla oblonga (Prokaryotes > Bacteria > Planctomycetota > Rosistilla)
The steps and any description are KEGG's general ones. This genome's genes are matched to them by orthology.
Class: Pathway map

## Reactions
Nitrite => Ammonia. Ammonia + 2 H2O + 6 Ferricytochrome c <=> Nitrite + 6 Ferrocytochrome c + 6 H+ (R05712, EC 1.7.2.2). Catalysed by nitrite reductase (cytochrome c-552): nrfA (CA51_38120); cytochrome c nitrite reductase small subunit: nrfH (CA51_38110).
